One subsystem of Path2Models BMID000000142058, a genome-scale metabolic model of Sulfolobus islandicus (strain HVE10/4): 3 reactions and 6 genes.
The model assigns no subsystems; reactions are grouped by the KEGG pathway of their KEGG reaction, so a group may be only a fragment of its pathway. Arrows are two-way because the pipeline did not curate directions.

- H2O + L-glutamine zwitterion ⇌ NH4(+) + L-glutamate in the intracellular. L-Glutamine amidohydrolase (EC 1.4.1.13, 1.4.7.1, 3.5.1.2, 3.5.1.38, 4.3.3.6, 6.3.5.4, 6.3.5.5), encoded by SIH_RS01160 [SiH_0238] or glnA [SiH_1713] or SIH_RS14005 [SiH_2707].
- H2O + NAD(+) + L-glutamate ⇌ H(+) + NADH(2-) + NH4(+) + 2-oxoglutarate in the intracellular. L-glutamate:NAD+ oxidoreductase (deaminating) (EC 1.4.1.2, 1.4.1.3, 1.4.1.4), encoded by SIH_RS03150 [SiH_0598] or SIH_RS03380 [SiH_0642] or SIH_RS06735 [SiH_1270].
- H2O + NADP(+) + L-glutamate ⇌ H(+) + NH4(+) + 2-oxoglutarate + NADPH in the intracellular. L-Glutamate:NADP+ oxidoreductase (deaminating) (EC 1.4.1.13, 1.4.1.2, 1.4.1.3, 1.4.1.4), encoded by SIH_RS03150 [SiH_0598] or SIH_RS03380 [SiH_0642] or SIH_RS06735 [SiH_1270].

Genes: SIH_RS03150, SIH_RS03380, SIH_RS06735, SIH_RS01160, glnA, SIH_RS14005

Subsystem: D-Glutamine and D-glutamate metabolism